Model Exported from COBRA Toolbox (rangel10/tesis-repo): Pentose Phosphate Pathway
Organism: Saccharomyces cerevisiae S288C
13 reactions and 16 genes.

1. Deoxyribokinase (DRBK), EC 2.7.1.15
   ATP + Deoxyribose -> 2-Deoxy-D-ribose 5-phosphate + ADP + H+  (cytoplasm)
   Genes: RBK1 [YCR036W]

2. Glucose 6 phosphate dehydrogenase  endoplasmic reticulum (G6PDH2er), EC 1.1.1.363, 1.1.1.49
   D-Glucose 6-phosphate + NADP+ -> 6-phospho-D-glucono-1,5-lactone + H+ + NADPH  (endoplasmic reticulum)

3. Phosphopentomutase (PPM), EC 5.4.2, 5.4.2.2, 5.4.2.7
   Alpha-D-Ribose 1-phosphate <-> Alpha-D-Ribose 5-phosphate  (cytoplasm)
   Genes: PGM1 [YKL127W] or PGM2 [YMR105C]

4. Ribose-5-phosphate isomerase (RPI), EC 5.3.1.6
   Alpha-D-Ribose 5-phosphate <-> D-Ribulose 5-phosphate  (cytoplasm)
   Genes: RKI1 [YOR095C]

5. Ribulose 5-phosphate 3-epimerase (RPE), EC 5.1.3.1
   D-Ribulose 5-phosphate <-> D-Xylulose 5-phosphate  (cytoplasm)
   Genes: RPE1 [YJL121C]

6. Transketolase (TKT1), EC 2.2.1.1
   Alpha-D-Ribose 5-phosphate + D-Xylulose 5-phosphate <-> Glyceraldehyde 3-phosphate + Sedoheptulose 7-phosphate  (cytoplasm)
   Genes: TKL2 [YBR117C] or TKL1 [YPR074C]

7. Transaldolase (TALA), EC 2.2.1.2
   Glyceraldehyde 3-phosphate + Sedoheptulose 7-phosphate <-> D-Fructose 6-phosphate + D-Erythrose 4-phosphate  (cytoplasm)
   Genes: TAL1 [YLR354C] or NQM1 [YGR043C]

8. Transketolase (TKT2), EC 2.2.1.1
   D-Erythrose 4-phosphate + D-Xylulose 5-phosphate <-> D-Fructose 6-phosphate + Glyceraldehyde 3-phosphate  (cytoplasm)
   Genes: TKL1 [YPR074C] or TKL2 [YBR117C]

9. Phosphoglucomutase (PGMT), EC 5.4.2.2, 5.4.2.5, 5.4.2.8
   D-Glucose 1-phosphate <-> D-Glucose 6-phosphate  (cytoplasm)
   Genes: PGM1 [YKL127W] or PGM2 [YMR105C]

10. Glucose 6-phosphate dehydrogenase (G6PDH2r), EC 1.1.1.363, 1.1.1.49
   D-Glucose 6-phosphate + NADP+ -> 6-phospho-D-glucono-1,5-lactone + H+ + NADPH  (cytoplasm)
   Genes: ZWF1 [YNL241C]

11. 6-phosphogluconolactonase (PGL), EC 3.1.1.31
   6-phospho-D-glucono-1,5-lactone + H2O -> 6-Phospho-D-gluconate + H+  (cytoplasm)
   Genes: SOL1 [YNR034W] or SOL3 [YHR163W] or SOL4 [YGR248W] or SOL2 [YCR073W_A]

12. Phosphogluconate dehydrogenase (GND), EC 1.1.1.351, 1.1.1.44
   6-Phospho-D-gluconate + NADP+ -> CO2 + NADPH + D-Ribulose 5-phosphate  (cytoplasm)
   Genes: GND2 [YGR256W] or GND1 [YHR183W]

13. Ribokinase (RBK), EC 2.7.1.15
   ATP + D-Ribose -> ADP + H+ + Alpha-D-Ribose 5-phosphate  (cytoplasm)
   Genes: RBK1 [YCR036W]